One subsystem of JX_bin_13_pep (JianfengLiu1/Biohydrogen_GEMs_iMeta), a genome-scale metabolic model of an organism or community that the file does not name: 16 reactions and 10 genes.
The model file names no subsystems; reactions are grouped by the subsystem or pathway that their identifiers have in BiGG, VMH, KEGG or MetaCyc, so a group may be only a fragment of its pathway.

- H+ + 2 Pyruvate -> (S)-2-Acetolactate + CO2 in the cytosol. Acetolactate synthase (EC 2.2.1.6), encoded by JX_bin_13_GM000090 or JX_bin_13_GM000091 or JX_bin_13_GM000713 or JX_bin_13_GM000764 or (JX_bin_13_GM000090 and JX_bin_13_GM000764).
- (R)-2,3-Dihydroxy-3-methylbutanoate + NADP+ <-> (S)-2-Acetolactate + H+ + NADPH in the cytosol. Ketol-acid reductoisomerase (2,3-dihydroxy-3-methylbutanoate) (EC 1.1.1.383, 1.1.1.86), encoded by JX_bin_13_GM000092.
- (R)-2,3-Dihydroxy-3-methylbutanoate -> 3-Methyl-2-oxobutanoate + H2O in the cytosol. Dihydroxy-acid dehydratase (2,3-dihydroxy-3-methylbutanoate) (EC 4.2.1.9), encoded by JX_bin_13_GM000093.
- 3-Methyl-2-oxobutanoate + Acetyl-CoA + H2O -> 3-Carboxy-3-hydroxy-4-methylpentanoate + CoA + H+ in the cytosol. 2-isopropylmalate synthase (EC 2.3.3.13), encoded by JX_bin_13_GM001184.
- 2-Isopropylmaleate + H2O <-> 3-Carboxy-3-hydroxy-4-methylpentanoate in the cytosol. 2-isopropylmalate hydratase (EC 4.2.1.33), encoded by JX_bin_13_GM000088.
- 2-Oxoglutarate + L-Valine <-> 3-Methyl-2-oxobutanoate + L-Glutamate in the cytosol. Valine transaminase (EC 2.6.1.42, 2.6.1.6), encoded by JX_bin_13_GM000901.
- 2-Oxoglutarate + L-Isoleucine <-> (S)-3-Methyl-2-oxopentanoate + L-Glutamate in the cytosol. Isoleucine transaminase (EC 2.6.1.42), encoded by JX_bin_13_GM000901.
- 2-Oxoglutarate + L-Leucine <-> 4-Methyl-2-oxopentanoate + L-Glutamate in the cytosol. Leucine transaminase (EC 2.6.1.42, 2.6.1.6, 2.6.1.67), encoded by JX_bin_13_GM000901.
- 3-Carboxy-2-hydroxy-4-methylpentanoate + NAD+ -> 3-Carboxy-4-methyl-2-oxopentanoate + H+ + NADH in the cytosol. 3-isopropylmalate dehydrogenase (EC 1.1.1.85), encoded by JX_bin_13_GM000089.
- 3-Carboxy-4-methyl-2-oxopentanoate + H+ -> 4-Methyl-2-oxopentanoate + CO2 in the cytosol. 2-Oxo-4-methyl-3-carboxypentanoate decarboxylation (EC 1.1.1.85), encoded by JX_bin_13_GM000089 (can also be spontaneous).
- 3-Carboxy-2-hydroxy-4-methylpentanoate <-> 2-Isopropylmaleate + H2O in the cytosol. 3-isopropylmalate dehydratase (EC 4.2.1.33), encoded by JX_bin_13_GM000088.
- L-Threonine -> 2-Oxobutanoate + Ammonium in the cytosol. L-threonine deaminase (EC 4.3.1.19), encoded by JX_bin_13_GM000713.
- 2-Oxobutanoate + H+ + Pyruvate -> (S)-2-Aceto-2-hydroxybutanoate + CO2 in the cytosol. 2-aceto-2-hydroxybutanoate synthase (EC 2.2.1.6), encoded by JX_bin_13_GM000090 or JX_bin_13_GM000091 or JX_bin_13_GM000713 or JX_bin_13_GM000764 or (JX_bin_13_GM000090 and JX_bin_13_GM000091) or (JX_bin_13_GM000090 and JX_bin_13_GM000764) or (JX_bin_13_GM000091 and JX_bin_13_GM000713).
- (S)-2-Aceto-2-hydroxybutanoate + H+ + NADPH <-> (R)-2,3-Dihydroxy-3-methylpentanoate + NADP+ in the cytosol. Ketol-acid reductoisomerase (2-Acetolactate) (EC 1.1.1.86), encoded by JX_bin_13_GM000092.
- (R)-2,3-Dihydroxy-3-methylpentanoate -> (S)-3-Methyl-2-oxopentanoate + H2O in the cytosol. Dihydroxy-acid dehydratase (2,3-dihydroxy-3-methylpentanoate) (EC 4.2.1.9), encoded by JX_bin_13_GM000093.
- 2-Oxobutanoate + Hydroxy ethyl Thiamin diphosphate -> (S)-2-Aceto-2-hydroxybutanoate + Thiamine diphosphate in the cytosol. Isoleucine biosynthesi step i, encoded by JX_bin_13_GM000713.

Genes: JX_bin_13_GM000090, JX_bin_13_GM000091, JX_bin_13_GM000713, JX_bin_13_GM000764, JX_bin_13_GM000093, JX_bin_13_GM000901, JX_bin_13_GM000089, JX_bin_13_GM000088, JX_bin_13_GM001184, JX_bin_13_GM000092

Subsystem: Valine, leucine, and isoleucine metabolism